Glycolate, glyoxylate interconversions in Salmonella enterica subsp. enterica serovar Typhimurium str. LT2
Subsystem of Salmonella typhimurium LT2 SEED model (ModelSEED/ProjectNotebooks), a genome-scale metabolic model of Salmonella enterica subsp. enterica serovar Typhimurium str. LT2. It holds 5 reactions and 2 genes.

1. D-Glycerate:NADP+ 2-oxidoreductase, EC 1.1.1.26
   NAD + Glycerate <-> NADH + H+ + Hydroxypyruvate  (cytosol)
   Genes: peg.1097

2. D-Glycerate:NADP+ 2-oxidoreductase, EC 1.1.1.79
   NADP + Glycerate <-> NADPH + H+ + Hydroxypyruvate  (cytosol)
   Genes: peg.1097

3. 2-Phosphoglycolate phosphohydrolase, EC 3.1.3.18
   H2O + 2-Phosphoglycolate -> Phosphate + H+ + Glycolate  (cytosol)
   Genes: peg.3362

4. Glycolate:NAD+ oxidoreductase, EC 1.1.1.26
   NAD + Glycolate <-> NADH + Glyoxalate + H+  (cytosol)
   Genes: peg.1097

5. Glycolate:NADP+ oxidoreductase, EC 1.1.1.79
   NADP + Glycolate <-> NADPH + Glyoxalate + H+  (cytosol)
   Genes: peg.1097